iML1515_TRBA (SchubertP/DeleteriousGenes): Reactions with no subsystem (part 34 of 92)
Organism: Escherichia coli str. K-12 substr. MG1655
7191 reactions and 153 genes.

reaction | equation | compartment | EC | gene rule | PMID
production reaction for b0186 (µmol) | 0.001 N-Formylmethionyl-tRNA + 1.427 GTP + 2.142 H2O + 0.05 L-Alanyl-tRNA(Ala) + 0.007 L-Cysteinyl-tRNA(Cys) + 0.043 L-Aspartyl-tRNA(Asp) + 0.047 L-Glutamyl-tRNA(Glu) + 0.033 L-Phenylalanyl-tRNA(Phe) + 0.05 Glycyl-tRNA(Gly) + 0.023 L-Histidyl-tRNA(His) + 0.046 L-Isoleucyl-tRNA(Ile) + 0.032 L-Lysine-tRNA (Lys) + 0.068 L-Leucyl-tRNA(Leu) + 0.029 L-Methionyl-tRNA (Met) + 0.025 L-Asparaginyl-tRNA(Asn) + 0.04 L-Prolyl-tRNA(Pro) + 0.028 L-Glutaminyl-tRNA(Gln) + 0.032 L-Arginyl-tRNA(Arg) + 0.036 L-Seryl-tRNA(Ser) + 0.043 L-Threonyl-tRNA(Thr) + 0.042 L-Valyl-tRNA(Val) + 0.012 L-Tryptophanyl-tRNA(Trp) + 0.027 L-Tyrosyl-tRNA(Tyr) + 0.001 Pyridoxal 5'-phosphate + 0.713 ATP → 0.03 TRNA(Met) + 0.001 L-Methionine + 0.001 Formate + 1.427 GDP + 2.14 Phosphate + 2.854 H+ + 0.05 TRNA(Ala) + 0.007 TRNA(Cys) + 0.043 TRNA(Asp) + 0.047 TRNA (Glu) + 0.033 TRNA(Phe) + 0.05 TRNA(Gly) + 0.023 TRNA(His) + 0.046 TRNA(Ile) + 0.032 TRNA(Lys) + 0.068 TRNA(Leu) + 0.025 TRNA Asn C10H17O10PR2 + 0.04 TRNA(Pro) + 0.028 TRNA(Gln) + 0.032 TRNA(Arg) + 0.036 TRNA(Ser) + 0.043 TRNA(Thr) + 0.042 TRNA(Val) + 0.012 TRNA(Trp) + 0.027 TRNA(Tyr) + 0.713 capacity pm_translation + 0.713 ADP + 0.0713 capacity pm_folding + macromolecule b0186 (P52095) | cytosol | - | - | -
production reaction for b0194 (µmol) | 0.001 N-Formylmethionyl-tRNA + 1.145 GTP + 1.719 H2O + 0.051 L-Alanyl-tRNA(Ala) + 0.001 L-Cysteinyl-tRNA(Cys) + 0.034 L-Aspartyl-tRNA(Asp) + 0.048 L-Glutamyl-tRNA(Glu) + 0.02 L-Phenylalanyl-tRNA(Phe) + 0.041 Glycyl-tRNA(Gly) + 0.009 L-Histidyl-tRNA(His) + 0.036 L-Isoleucyl-tRNA(Ile) + 0.028 L-Lysine-tRNA (Lys) + 0.049 L-Leucyl-tRNA(Leu) + 0.017 L-Methionyl-tRNA (Met) + 0.019 L-Asparaginyl-tRNA(Asn) + 0.028 L-Prolyl-tRNA(Pro) + 0.027 L-Glutaminyl-tRNA(Gln) + 0.035 L-Arginyl-tRNA(Arg) + 0.03 L-Seryl-tRNA(Ser) + 0.027 L-Threonyl-tRNA(Thr) + 0.049 L-Valyl-tRNA(Val) + 0.005 L-Tryptophanyl-tRNA(Trp) + 0.018 L-Tyrosyl-tRNA(Tyr) + 0.572 ATP → 0.018 TRNA(Met) + 0.001 L-Methionine + 0.001 Formate + 1.145 GDP + 1.717 Phosphate + 2.29 H+ + 0.051 TRNA(Ala) + 0.001 TRNA(Cys) + 0.034 TRNA(Asp) + 0.048 TRNA (Glu) + 0.02 TRNA(Phe) + 0.041 TRNA(Gly) + 0.009 TRNA(His) + 0.036 TRNA(Ile) + 0.028 TRNA(Lys) + 0.049 TRNA(Leu) + 0.019 TRNA Asn C10H17O10PR2 + 0.028 TRNA(Pro) + 0.027 TRNA(Gln) + 0.035 TRNA(Arg) + 0.03 TRNA(Ser) + 0.027 TRNA(Thr) + 0.049 TRNA(Val) + 0.005 TRNA(Trp) + 0.018 TRNA(Tyr) + 0.572 capacity pm_translation + 0.572 ADP + 0.0572 capacity pm_folding + macromolecule b0194 (P16659) | cytosol | - | - | -
production reaction for b0197 (µmol) | 0.001 N-Formylmethionyl-tRNA [cytosol] + 0.543 GTP [cytosol] + 1.9 H2O [cytosol] + 0.026 L-Alanyl-tRNA(Ala) [cytosol] + 0.001 L-Cysteinyl-tRNA(Cys) [cytosol] + 0.021 L-Aspartyl-tRNA(Asp) [cytosol] + 0.015 L-Glutamyl-tRNA(Glu) [cytosol] + 0.009 L-Phenylalanyl-tRNA(Phe) [cytosol] + 0.021 Glycyl-tRNA(Gly) [cytosol] + 0.002 L-Histidyl-tRNA(His) [cytosol] + 0.013 L-Isoleucyl-tRNA(Ile) [cytosol] + 0.026 L-Lysine-tRNA (Lys) [cytosol] + 0.029 L-Leucyl-tRNA(Leu) [cytosol] + 0.001 L-Methionyl-tRNA (Met) [cytosol] + 0.015 L-Asparaginyl-tRNA(Asn) [cytosol] + 0.012 L-Prolyl-tRNA(Pro) [cytosol] + 0.015 L-Glutaminyl-tRNA(Gln) [cytosol] + 0.004 L-Arginyl-tRNA(Arg) [cytosol] + 0.01 L-Seryl-tRNA(Ser) [cytosol] + 0.009 L-Threonyl-tRNA(Thr) [cytosol] + 0.031 L-Valyl-tRNA(Val) [cytosol] + 0.001 L-Tryptophanyl-tRNA(Trp) [cytosol] + 0.01 L-Tyrosyl-tRNA(Tyr) [cytosol] + 1.355 ATP [cytosol] → 0.002 TRNA(Met) [cytosol] + 0.001 L-Methionine [cytosol] + 0.001 Formate [cytosol] + 0.543 GDP [cytosol] + 1.898 Phosphate [cytosol] + 2.17 H+ [cytosol] + 0.026 TRNA(Ala) [cytosol] + 0.001 TRNA(Cys) [cytosol] + 0.021 TRNA(Asp) [cytosol] + 0.015 TRNA (Glu) [cytosol] + 0.009 TRNA(Phe) [cytosol] + 0.021 TRNA(Gly) [cytosol] + 0.002 TRNA(His) [cytosol] + 0.013 TRNA(Ile) [cytosol] + 0.026 TRNA(Lys) [cytosol] + 0.029 TRNA(Leu) [cytosol] + 0.015 TRNA Asn C10H17O10PR2 [cytosol] + 0.012 TRNA(Pro) [cytosol] + 0.015 TRNA(Gln) [cytosol] + 0.004 TRNA(Arg) [cytosol] + 0.01 TRNA(Ser) [cytosol] + 0.009 TRNA(Thr) [cytosol] + 0.031 TRNA(Val) [cytosol] + 0.001 TRNA(Trp) [cytosol] + 0.01 TRNA(Tyr) [cytosol] + 0.271 capacity pm_translation [cytosol] + 1.355 ADP [cytosol] + 0.0271 capacity pm_folding [cytosol] + 0.271 capacity pm_secretion [cytosol] + macromolecule b0197 (P28635) [inner membrane] | several | - | - | -
production reaction for b0198 (µmol) | 0.001 N-Formylmethionyl-tRNA [cytosol] + 0.435 GTP [cytosol] + 0.654 H2O [cytosol] + 0.022 L-Alanyl-tRNA(Ala) [cytosol] + 0.001 L-Aspartyl-tRNA(Asp) [cytosol] + 0.006 L-Glutamyl-tRNA(Glu) [cytosol] + 0.009 L-Phenylalanyl-tRNA(Phe) [cytosol] + 0.023 Glycyl-tRNA(Gly) [cytosol] + 0.023 L-Isoleucyl-tRNA(Ile) [cytosol] + 0.003 L-Lysine-tRNA (Lys) [cytosol] + 0.026 L-Leucyl-tRNA(Leu) [cytosol] + 0.01 L-Methionyl-tRNA (Met) [cytosol] + 0.006 L-Asparaginyl-tRNA(Asn) [cytosol] + 0.011 L-Prolyl-tRNA(Pro) [cytosol] + 0.006 L-Glutaminyl-tRNA(Gln) [cytosol] + 0.011 L-Arginyl-tRNA(Arg) [cytosol] + 0.007 L-Seryl-tRNA(Ser) [cytosol] + 0.015 L-Threonyl-tRNA(Thr) [cytosol] + 0.027 L-Valyl-tRNA(Val) [cytosol] + 0.003 L-Tryptophanyl-tRNA(Trp) [cytosol] + 0.008 L-Tyrosyl-tRNA(Tyr) [cytosol] + 0.217 ATP [cytosol] → 0.011 TRNA(Met) [cytosol] + 0.001 L-Methionine [cytosol] + 0.001 Formate [cytosol] + 0.435 GDP [cytosol] + 0.652 Phosphate [cytosol] + 0.87 H+ [cytosol] + 0.022 TRNA(Ala) [cytosol] + 0.001 TRNA(Asp) [cytosol] + 0.006 TRNA (Glu) [cytosol] + 0.009 TRNA(Phe) [cytosol] + 0.023 TRNA(Gly) [cytosol] + 0.023 TRNA(Ile) [cytosol] + 0.003 TRNA(Lys) [cytosol] + 0.026 TRNA(Leu) [cytosol] + 0.006 TRNA Asn C10H17O10PR2 [cytosol] + 0.011 TRNA(Pro) [cytosol] + 0.006 TRNA(Gln) [cytosol] + 0.011 TRNA(Arg) [cytosol] + 0.007 TRNA(Ser) [cytosol] + 0.015 TRNA(Thr) [cytosol] + 0.027 TRNA(Val) [cytosol] + 0.003 TRNA(Trp) [cytosol] + 0.008 TRNA(Tyr) [cytosol] + 0.217 capacity pm_translation [cytosol] + 0.217 ADP [cytosol] + 0.0217 capacity pm_folding [cytosol] + macromolecule b0198 (P31547) [inner membrane] | several | - | - | -
production reaction for b0199 (µmol) | 0.001 N-Formylmethionyl-tRNA [cytosol] + 0.687 GTP [cytosol] + 1.032 H2O [cytosol] + 0.023 L-Alanyl-tRNA(Ala) [cytosol] + 0.005 L-Cysteinyl-tRNA(Cys) [cytosol] + 0.017 L-Aspartyl-tRNA(Asp) [cytosol] + 0.022 L-Glutamyl-tRNA(Glu) [cytosol] + 0.01 L-Phenylalanyl-tRNA(Phe) [cytosol] + 0.022 Glycyl-tRNA(Gly) [cytosol] + 0.01 L-Histidyl-tRNA(His) [cytosol] + 0.022 L-Isoleucyl-tRNA(Ile) [cytosol] + 0.015 L-Lysine-tRNA (Lys) [cytosol] + 0.043 L-Leucyl-tRNA(Leu) [cytosol] + 0.007 L-Methionyl-tRNA (Met) [cytosol] + 0.015 L-Asparaginyl-tRNA(Asn) [cytosol] + 0.013 L-Prolyl-tRNA(Pro) [cytosol] + 0.019 L-Glutaminyl-tRNA(Gln) [cytosol] + 0.018 L-Arginyl-tRNA(Arg) [cytosol] + 0.023 L-Seryl-tRNA(Ser) [cytosol] + 0.025 L-Threonyl-tRNA(Thr) [cytosol] + 0.028 L-Valyl-tRNA(Val) [cytosol] + 0.001 L-Tryptophanyl-tRNA(Trp) [cytosol] + 0.005 L-Tyrosyl-tRNA(Tyr) [cytosol] + 0.343 ATP [cytosol] → 0.008 TRNA(Met) [cytosol] + 0.001 L-Methionine [cytosol] + 0.001 Formate [cytosol] + 0.687 GDP [cytosol] + 1.03 Phosphate [cytosol] + 1.374 H+ [cytosol] + 0.023 TRNA(Ala) [cytosol] + 0.005 TRNA(Cys) [cytosol] + 0.017 TRNA(Asp) [cytosol] + 0.022 TRNA (Glu) [cytosol] + 0.01 TRNA(Phe) [cytosol] + 0.022 TRNA(Gly) [cytosol] + 0.01 TRNA(His) [cytosol] + 0.022 TRNA(Ile) [cytosol] + 0.015 TRNA(Lys) [cytosol] + 0.043 TRNA(Leu) [cytosol] + 0.015 TRNA Asn C10H17O10PR2 [cytosol] + 0.013 TRNA(Pro) [cytosol] + 0.019 TRNA(Gln) [cytosol] + 0.018 TRNA(Arg) [cytosol] + 0.023 TRNA(Ser) [cytosol] + 0.025 TRNA(Thr) [cytosol] + 0.028 TRNA(Val) [cytosol] + 0.001 TRNA(Trp) [cytosol] + 0.005 TRNA(Tyr) [cytosol] + 0.343 capacity pm_translation [cytosol] + 0.343 ADP [cytosol] + 0.0343 capacity pm_folding [cytosol] + macromolecule b0199 (P30750) [inner membrane] | several | - | - | -
production reaction for b0200 (µmol) | 0.001 N-Formylmethionyl-tRNA + 0.383 GTP + 0.576 H2O + 0.02 L-Alanyl-tRNA(Ala) + 0.003 L-Cysteinyl-tRNA(Cys) + 0.018 L-Aspartyl-tRNA(Asp) + 0.011 L-Glutamyl-tRNA(Glu) + 0.007 L-Phenylalanyl-tRNA(Phe) + 0.012 Glycyl-tRNA(Gly) + 0.006 L-Histidyl-tRNA(His) + 0.01 L-Isoleucyl-tRNA(Ile) + 0.011 L-Lysine-tRNA (Lys) + 0.014 L-Leucyl-tRNA(Leu) + 0.008 L-Methionyl-tRNA (Met) + 0.006 L-Asparaginyl-tRNA(Asn) + 0.009 L-Prolyl-tRNA(Pro) + 0.009 L-Glutaminyl-tRNA(Gln) + 0.008 L-Arginyl-tRNA(Arg) + 0.007 L-Seryl-tRNA(Ser) + 0.008 L-Threonyl-tRNA(Thr) + 0.016 L-Valyl-tRNA(Val) + 0.003 L-Tryptophanyl-tRNA(Trp) + 0.005 L-Tyrosyl-tRNA(Tyr) + 0.001 Magnesium + 0.001 Zinc + 0.191 ATP → 0.009 TRNA(Met) + 0.001 L-Methionine + 0.001 Formate + 0.383 GDP + 0.574 Phosphate + 0.766 H+ + 0.02 TRNA(Ala) + 0.003 TRNA(Cys) + 0.018 TRNA(Asp) + 0.011 TRNA (Glu) + 0.007 TRNA(Phe) + 0.012 TRNA(Gly) + 0.006 TRNA(His) + 0.01 TRNA(Ile) + 0.011 TRNA(Lys) + 0.014 TRNA(Leu) + 0.006 TRNA Asn C10H17O10PR2 + 0.009 TRNA(Pro) + 0.009 TRNA(Gln) + 0.008 TRNA(Arg) + 0.007 TRNA(Ser) + 0.008 TRNA(Thr) + 0.016 TRNA(Val) + 0.003 TRNA(Trp) + 0.005 TRNA(Tyr) + 0.191 capacity pm_translation + 0.191 ADP + 0.0191 capacity pm_folding + macromolecule b0200 (P63228) | cytosol | - | - | -
production reaction for b0207 (µmol) | 0.001 N-Formylmethionyl-tRNA + 0.535 GTP + 0.804 H2O + 0.033 L-Alanyl-tRNA(Ala) + 0.001 L-Cysteinyl-tRNA(Cys) + 0.014 L-Aspartyl-tRNA(Asp) + 0.02 L-Glutamyl-tRNA(Glu) + 0.004 L-Phenylalanyl-tRNA(Phe) + 0.013 Glycyl-tRNA(Gly) + 0.005 L-Histidyl-tRNA(His) + 0.024 L-Isoleucyl-tRNA(Ile) + 0.019 L-Lysine-tRNA (Lys) + 0.028 L-Leucyl-tRNA(Leu) + 0.005 L-Methionyl-tRNA (Met) + 0.012 L-Asparaginyl-tRNA(Asn) + 0.011 L-Prolyl-tRNA(Pro) + 0.011 L-Glutaminyl-tRNA(Gln) + 0.009 L-Arginyl-tRNA(Arg) + 0.016 L-Seryl-tRNA(Ser) + 0.014 L-Threonyl-tRNA(Thr) + 0.015 L-Valyl-tRNA(Val) + 0.005 L-Tryptophanyl-tRNA(Trp) + 0.008 L-Tyrosyl-tRNA(Tyr) + 0.267 ATP → 0.006 TRNA(Met) + 0.001 L-Methionine + 0.001 Formate + 0.535 GDP + 0.802 Phosphate + 1.07 H+ + 0.033 TRNA(Ala) + 0.001 TRNA(Cys) + 0.014 TRNA(Asp) + 0.02 TRNA (Glu) + 0.004 TRNA(Phe) + 0.013 TRNA(Gly) + 0.005 TRNA(His) + 0.024 TRNA(Ile) + 0.019 TRNA(Lys) + 0.028 TRNA(Leu) + 0.012 TRNA Asn C10H17O10PR2 + 0.011 TRNA(Pro) + 0.011 TRNA(Gln) + 0.009 TRNA(Arg) + 0.016 TRNA(Ser) + 0.014 TRNA(Thr) + 0.015 TRNA(Val) + 0.005 TRNA(Trp) + 0.008 TRNA(Tyr) + 0.267 capacity pm_translation + 0.267 ADP + 0.0267 capacity pm_folding + macromolecule b0207 (P30863) | cytosol | - | - | -
production reaction for b0211 (µmol) | 0.001 N-Formylmethionyl-tRNA [cytosol] + 0.905 GTP [cytosol] + 3.167 H2O [cytosol] + 0.045 L-Alanyl-tRNA(Ala) [cytosol] + 0.001 L-Cysteinyl-tRNA(Cys) [cytosol] + 0.026 L-Aspartyl-tRNA(Asp) [cytosol] + 0.013 L-Glutamyl-tRNA(Glu) [cytosol] + 0.007 L-Phenylalanyl-tRNA(Phe) [cytosol] + 0.033 Glycyl-tRNA(Gly) [cytosol] + 0.006 L-Histidyl-tRNA(His) [cytosol] + 0.019 L-Isoleucyl-tRNA(Ile) [cytosol] + 0.034 L-Lysine-tRNA (Lys) [cytosol] + 0.043 L-Leucyl-tRNA(Leu) [cytosol] + 0.016 L-Methionyl-tRNA (Met) [cytosol] + 0.024 L-Asparaginyl-tRNA(Asn) [cytosol] + 0.018 L-Prolyl-tRNA(Pro) [cytosol] + 0.022 L-Glutaminyl-tRNA(Gln) [cytosol] + 0.027 L-Arginyl-tRNA(Arg) [cytosol] + 0.043 L-Seryl-tRNA(Ser) [cytosol] + 0.026 L-Threonyl-tRNA(Thr) [cytosol] + 0.029 L-Valyl-tRNA(Val) [cytosol] + 0.008 L-Tryptophanyl-tRNA(Trp) [cytosol] + 0.012 L-Tyrosyl-tRNA(Tyr) [cytosol] + 2.26 ATP [cytosol] → 0.017 TRNA(Met) [cytosol] + 0.001 L-Methionine [cytosol] + 0.001 Formate [cytosol] + 0.905 GDP [cytosol] + 3.165 Phosphate [cytosol] + 3.618 H+ [cytosol] + 0.045 TRNA(Ala) [cytosol] + 0.001 TRNA(Cys) [cytosol] + 0.026 TRNA(Asp) [cytosol] + 0.013 TRNA (Glu) [cytosol] + 0.007 TRNA(Phe) [cytosol] + 0.033 TRNA(Gly) [cytosol] + 0.006 TRNA(His) [cytosol] + 0.019 TRNA(Ile) [cytosol] + 0.034 TRNA(Lys) [cytosol] + 0.043 TRNA(Leu) [cytosol] + 0.024 TRNA Asn C10H17O10PR2 [cytosol] + 0.018 TRNA(Pro) [cytosol] + 0.022 TRNA(Gln) [cytosol] + 0.027 TRNA(Arg) [cytosol] + 0.043 TRNA(Ser) [cytosol] + 0.026 TRNA(Thr) [cytosol] + 0.029 TRNA(Val) [cytosol] + 0.008 TRNA(Trp) [cytosol] + 0.012 TRNA(Tyr) [cytosol] + 0.452 capacity pm_translation [cytosol] + 2.26 ADP [cytosol] + 0.0452 capacity pm_folding [cytosol] + 0.452 capacity pm_secretion [cytosol] + macromolecule b0211 (P0AEZ7) [periplasm] | several | - | - | -
production reaction for b0212 (µmol) | 0.001 N-Formylmethionyl-tRNA + 0.503 GTP + 0.756 H2O + 0.015 L-Alanyl-tRNA(Ala) + 0.006 L-Cysteinyl-tRNA(Cys) + 0.016 L-Aspartyl-tRNA(Asp) + 0.017 L-Glutamyl-tRNA(Glu) + 0.013 L-Phenylalanyl-tRNA(Phe) + 0.015 Glycyl-tRNA(Gly) + 0.01 L-Histidyl-tRNA(His) + 0.016 L-Isoleucyl-tRNA(Ile) + 0.014 L-Lysine-tRNA (Lys) + 0.027 L-Leucyl-tRNA(Leu) + 0.003 L-Methionyl-tRNA (Met) + 0.014 L-Asparaginyl-tRNA(Asn) + 0.012 L-Prolyl-tRNA(Pro) + 0.011 L-Glutaminyl-tRNA(Gln) + 0.009 L-Arginyl-tRNA(Arg) + 0.011 L-Seryl-tRNA(Ser) + 0.014 L-Threonyl-tRNA(Thr) + 0.017 L-Valyl-tRNA(Val) + 0.003 L-Tryptophanyl-tRNA(Trp) + 0.008 L-Tyrosyl-tRNA(Tyr) + 0.002 Zinc + 0.251 ATP → 0.004 TRNA(Met) + 0.001 L-Methionine + 0.001 Formate + 0.503 GDP + 0.754 Phosphate + 1.006 H+ + 0.015 TRNA(Ala) + 0.006 TRNA(Cys) + 0.016 TRNA(Asp) + 0.017 TRNA (Glu) + 0.013 TRNA(Phe) + 0.015 TRNA(Gly) + 0.01 TRNA(His) + 0.016 TRNA(Ile) + 0.014 TRNA(Lys) + 0.027 TRNA(Leu) + 0.014 TRNA Asn C10H17O10PR2 + 0.012 TRNA(Pro) + 0.011 TRNA(Gln) + 0.009 TRNA(Arg) + 0.011 TRNA(Ser) + 0.014 TRNA(Thr) + 0.017 TRNA(Val) + 0.003 TRNA(Trp) + 0.008 TRNA(Tyr) + 0.251 capacity pm_translation + 0.251 ADP + 0.0251 capacity pm_folding + macromolecule b0212 (P0AC84) | cytosol | - | - | -
production reaction for b0215 (µmol) | 0.001 N-Formylmethionyl-tRNA + 0.487 GTP + 0.732 H2O + 0.027 L-Alanyl-tRNA(Ala) + 0.003 L-Cysteinyl-tRNA(Cys) + 0.016 L-Aspartyl-tRNA(Asp) + 0.018 L-Glutamyl-tRNA(Glu) + 0.012 L-Phenylalanyl-tRNA(Phe) + 0.017 Glycyl-tRNA(Gly) + 0.007 L-Histidyl-tRNA(His) + 0.016 L-Isoleucyl-tRNA(Ile) + 0.012 L-Lysine-tRNA (Lys) + 0.021 L-Leucyl-tRNA(Leu) + 0.008 L-Methionyl-tRNA (Met) + 0.008 L-Asparaginyl-tRNA(Asn) + 0.005 L-Prolyl-tRNA(Pro) + 0.011 L-Glutaminyl-tRNA(Gln) + 0.015 L-Arginyl-tRNA(Arg) + 0.008 L-Seryl-tRNA(Ser) + 0.016 L-Threonyl-tRNA(Thr) + 0.016 L-Valyl-tRNA(Val) + 0.001 L-Tryptophanyl-tRNA(Trp) + 0.006 L-Tyrosyl-tRNA(Tyr) + 0.002 Magnesium + 0.243 ATP → 0.009 TRNA(Met) + 0.001 L-Methionine + 0.001 Formate + 0.487 GDP + 0.73 Phosphate + 0.974 H+ + 0.027 TRNA(Ala) + 0.003 TRNA(Cys) + 0.016 TRNA(Asp) + 0.018 TRNA (Glu) + 0.012 TRNA(Phe) + 0.017 TRNA(Gly) + 0.007 TRNA(His) + 0.016 TRNA(Ile) + 0.012 TRNA(Lys) + 0.021 TRNA(Leu) + 0.008 TRNA Asn C10H17O10PR2 + 0.005 TRNA(Pro) + 0.011 TRNA(Gln) + 0.015 TRNA(Arg) + 0.008 TRNA(Ser) + 0.016 TRNA(Thr) + 0.016 TRNA(Val) + 0.001 TRNA(Trp) + 0.006 TRNA(Tyr) + 0.243 capacity pm_translation + 0.243 ADP + 0.0243 capacity pm_folding + macromolecule b0215 (P03007) | cytosol | - | - | -
production reaction for b0221 (µmol) | 0.001 N-Formylmethionyl-tRNA + 1.629 GTP + 2.445 H2O + 0.081 L-Alanyl-tRNA(Ala) + 0.008 L-Cysteinyl-tRNA(Cys) + 0.038 L-Aspartyl-tRNA(Asp) + 0.045 L-Glutamyl-tRNA(Glu) + 0.027 L-Phenylalanyl-tRNA(Phe) + 0.071 Glycyl-tRNA(Gly) + 0.02 L-Histidyl-tRNA(His) + 0.054 L-Isoleucyl-tRNA(Ile) + 0.041 L-Lysine-tRNA (Lys) + 0.096 L-Leucyl-tRNA(Leu) + 0.022 L-Methionyl-tRNA (Met) + 0.026 L-Asparaginyl-tRNA(Asn) + 0.045 L-Prolyl-tRNA(Pro) + 0.029 L-Glutaminyl-tRNA(Gln) + 0.045 L-Arginyl-tRNA(Arg) + 0.042 L-Seryl-tRNA(Ser) + 0.037 L-Threonyl-tRNA(Thr) + 0.053 L-Valyl-tRNA(Val) + 0.012 L-Tryptophanyl-tRNA(Trp) + 0.022 L-Tyrosyl-tRNA(Tyr) + 0.001 FAD + 0.814 ATP → 0.023 TRNA(Met) + 0.001 L-Methionine + 0.001 Formate + 1.629 GDP + 2.443 Phosphate + 3.258 H+ + 0.081 TRNA(Ala) + 0.008 TRNA(Cys) + 0.038 TRNA(Asp) + 0.045 TRNA (Glu) + 0.027 TRNA(Phe) + 0.071 TRNA(Gly) + 0.02 TRNA(His) + 0.054 TRNA(Ile) + 0.041 TRNA(Lys) + 0.096 TRNA(Leu) + 0.026 TRNA Asn C10H17O10PR2 + 0.045 TRNA(Pro) + 0.029 TRNA(Gln) + 0.045 TRNA(Arg) + 0.042 TRNA(Ser) + 0.037 TRNA(Thr) + 0.053 TRNA(Val) + 0.012 TRNA(Trp) + 0.022 TRNA(Tyr) + 0.814 capacity pm_translation + 0.814 ADP + 0.0814 capacity pm_folding + macromolecule b0221 (Q47146) | cytosol | - | - | -
production reaction for b0222 (µmol) | 0.001 N-Formylmethionyl-tRNA + 0.385 GTP + 0.579 H2O + 0.022 L-Alanyl-tRNA(Ala) + 0.003 L-Cysteinyl-tRNA(Cys) + 0.012 L-Aspartyl-tRNA(Asp) + 0.013 L-Glutamyl-tRNA(Glu) + 0.007 L-Phenylalanyl-tRNA(Phe) + 0.019 Glycyl-tRNA(Gly) + 0.007 L-Histidyl-tRNA(His) + 0.02 L-Isoleucyl-tRNA(Ile) + 0.011 L-Lysine-tRNA (Lys) + 0.013 L-Leucyl-tRNA(Leu) + 0.005 L-Methionyl-tRNA (Met) + 0.01 L-Asparaginyl-tRNA(Asn) + 0.003 L-Prolyl-tRNA(Pro) + 0.004 L-Glutaminyl-tRNA(Gln) + 0.01 L-Arginyl-tRNA(Arg) + 0.01 L-Seryl-tRNA(Ser) + 0.006 L-Threonyl-tRNA(Thr) + 0.012 L-Valyl-tRNA(Val) + 0.005 L-Tyrosyl-tRNA(Tyr) + 0.001 Zinc + 0.192 ATP → 0.006 TRNA(Met) + 0.001 L-Methionine + 0.001 Formate + 0.385 GDP + 0.577 Phosphate + 0.77 H+ + 0.022 TRNA(Ala) + 0.003 TRNA(Cys) + 0.012 TRNA(Asp) + 0.013 TRNA (Glu) + 0.007 TRNA(Phe) + 0.019 TRNA(Gly) + 0.007 TRNA(His) + 0.02 TRNA(Ile) + 0.011 TRNA(Lys) + 0.013 TRNA(Leu) + 0.01 TRNA Asn C10H17O10PR2 + 0.003 TRNA(Pro) + 0.004 TRNA(Gln) + 0.01 TRNA(Arg) + 0.01 TRNA(Ser) + 0.006 TRNA(Thr) + 0.012 TRNA(Val) + 0.005 TRNA(Tyr) + 0.192 capacity pm_translation + 0.192 ADP + 0.0192 capacity pm_folding + macromolecule b0222 (P63224) | cytosol | - | - | -
production reaction for b0237 (µmol) | 0.001 N-Formylmethionyl-tRNA + 0.971 GTP + 1.458 H2O + 0.042 L-Alanyl-tRNA(Ala) + 0.004 L-Cysteinyl-tRNA(Cys) + 0.029 L-Aspartyl-tRNA(Asp) + 0.036 L-Glutamyl-tRNA(Glu) + 0.013 L-Phenylalanyl-tRNA(Phe) + 0.042 Glycyl-tRNA(Gly) + 0.016 L-Histidyl-tRNA(His) + 0.031 L-Isoleucyl-tRNA(Ile) + 0.029 L-Lysine-tRNA (Lys) + 0.054 L-Leucyl-tRNA(Leu) + 0.012 L-Methionyl-tRNA (Met) + 0.026 L-Asparaginyl-tRNA(Asn) + 0.023 L-Prolyl-tRNA(Pro) + 0.014 L-Glutaminyl-tRNA(Gln) + 0.015 L-Arginyl-tRNA(Arg) + 0.022 L-Seryl-tRNA(Ser) + 0.026 L-Threonyl-tRNA(Thr) + 0.035 L-Valyl-tRNA(Val) + 0.006 L-Tryptophanyl-tRNA(Trp) + 0.01 L-Tyrosyl-tRNA(Tyr) + 0.002 Zinc + 0.485 ATP → 0.013 TRNA(Met) + 0.001 L-Methionine + 0.001 Formate + 0.971 GDP + 1.456 Phosphate + 1.942 H+ + 0.042 TRNA(Ala) + 0.004 TRNA(Cys) + 0.029 TRNA(Asp) + 0.036 TRNA (Glu) + 0.013 TRNA(Phe) + 0.042 TRNA(Gly) + 0.016 TRNA(His) + 0.031 TRNA(Ile) + 0.029 TRNA(Lys) + 0.054 TRNA(Leu) + 0.026 TRNA Asn C10H17O10PR2 + 0.023 TRNA(Pro) + 0.014 TRNA(Gln) + 0.015 TRNA(Arg) + 0.022 TRNA(Ser) + 0.026 TRNA(Thr) + 0.035 TRNA(Val) + 0.006 TRNA(Trp) + 0.01 TRNA(Tyr) + 0.485 capacity pm_translation + 0.485 ADP + 0.0485 capacity pm_folding + macromolecule b0237 (P15288) | cytosol | - | - | -
production reaction for b0238 (µmol) | 0.001 N-Formylmethionyl-tRNA + 0.305 GTP + 0.459 H2O + 0.011 L-Alanyl-tRNA(Ala) + 0.001 L-Cysteinyl-tRNA(Cys) + 0.013 L-Aspartyl-tRNA(Asp) + 0.008 L-Glutamyl-tRNA(Glu) + 0.004 L-Phenylalanyl-tRNA(Phe) + 0.013 Glycyl-tRNA(Gly) + 0.004 L-Histidyl-tRNA(His) + 0.013 L-Isoleucyl-tRNA(Ile) + 0.007 L-Lysine-tRNA (Lys) + 0.011 L-Leucyl-tRNA(Leu) + 0.005 L-Methionyl-tRNA (Met) + 0.001 L-Asparaginyl-tRNA(Asn) + 0.009 L-Prolyl-tRNA(Pro) + 0.005 L-Glutaminyl-tRNA(Gln) + 0.01 L-Arginyl-tRNA(Arg) + 0.007 L-Seryl-tRNA(Ser) + 0.006 L-Threonyl-tRNA(Thr) + 0.016 L-Valyl-tRNA(Val) + 0.004 L-Tryptophanyl-tRNA(Trp) + 0.004 L-Tyrosyl-tRNA(Tyr) + 0.001 Magnesium + 0.152 ATP → 0.006 TRNA(Met) + 0.001 L-Methionine + 0.001 Formate + 0.305 GDP + 0.457 Phosphate + 0.61 H+ + 0.011 TRNA(Ala) + 0.001 TRNA(Cys) + 0.013 TRNA(Asp) + 0.008 TRNA (Glu) + 0.004 TRNA(Phe) + 0.013 TRNA(Gly) + 0.004 TRNA(His) + 0.013 TRNA(Ile) + 0.007 TRNA(Lys) + 0.011 TRNA(Leu) + 0.001 TRNA Asn C10H17O10PR2 + 0.009 TRNA(Pro) + 0.005 TRNA(Gln) + 0.01 TRNA(Arg) + 0.007 TRNA(Ser) + 0.006 TRNA(Thr) + 0.016 TRNA(Val) + 0.004 TRNA(Trp) + 0.004 TRNA(Tyr) + 0.152 capacity pm_translation + 0.152 ADP + 0.0152 capacity pm_folding + macromolecule b0238 (P0A9M5) | cytosol | - | - | -
production reaction for b0241 (µmol) | 0.001 N-Formylmethionyl-tRNA [cytosol] + 0.703 GTP [cytosol] + 2.46 H2O [cytosol] + 0.031 L-Alanyl-tRNA(Ala) [cytosol] + 0.031 L-Aspartyl-tRNA(Asp) [cytosol] + 0.014 L-Glutamyl-tRNA(Glu) [cytosol] + 0.021 L-Phenylalanyl-tRNA(Phe) [cytosol] + 0.037 Glycyl-tRNA(Gly) [cytosol] + 0.001 L-Histidyl-tRNA(His) [cytosol] + 0.014 L-Isoleucyl-tRNA(Ile) [cytosol] + 0.025 L-Lysine-tRNA (Lys) [cytosol] + 0.023 L-Leucyl-tRNA(Leu) [cytosol] + 0.009 L-Methionyl-tRNA (Met) [cytosol] + 0.027 L-Asparaginyl-tRNA(Asn) [cytosol] + 0.003 L-Prolyl-tRNA(Pro) [cytosol] + 0.017 L-Glutaminyl-tRNA(Gln) [cytosol] + 0.012 L-Arginyl-tRNA(Arg) [cytosol] + 0.021 L-Seryl-tRNA(Ser) [cytosol] + 0.024 L-Threonyl-tRNA(Thr) [cytosol] + 0.016 L-Valyl-tRNA(Val) [cytosol] + 0.003 L-Tryptophanyl-tRNA(Trp) [cytosol] + 0.022 L-Tyrosyl-tRNA(Tyr) [cytosol] + 1.755 ATP [cytosol] → 0.01 TRNA(Met) [cytosol] + 0.001 L-Methionine [cytosol] + 0.001 Formate [cytosol] + 0.703 GDP [cytosol] + 2.458 Phosphate [cytosol] + 2.81 H+ [cytosol] + 0.031 TRNA(Ala) [cytosol] + 0.031 TRNA(Asp) [cytosol] + 0.014 TRNA (Glu) [cytosol] + 0.021 TRNA(Phe) [cytosol] + 0.037 TRNA(Gly) [cytosol] + 0.001 TRNA(His) [cytosol] + 0.014 TRNA(Ile) [cytosol] + 0.025 TRNA(Lys) [cytosol] + 0.023 TRNA(Leu) [cytosol] + 0.027 TRNA Asn C10H17O10PR2 [cytosol] + 0.003 TRNA(Pro) [cytosol] + 0.017 TRNA(Gln) [cytosol] + 0.012 TRNA(Arg) [cytosol] + 0.021 TRNA(Ser) [cytosol] + 0.024 TRNA(Thr) [cytosol] + 0.016 TRNA(Val) [cytosol] + 0.003 TRNA(Trp) [cytosol] + 0.022 TRNA(Tyr) [cytosol] + 0.351 capacity pm_translation [cytosol] + 1.755 ADP [cytosol] + 0.0351 capacity pm_folding [cytosol] + 0.351 capacity pm_secretion [cytosol] + macromolecule b0241 (P02932) [outer membrane] | several | - | - | -
production reaction for b0242 (µmol) | 0.001 N-Formylmethionyl-tRNA + 0.735 GTP + 1.104 H2O + 0.045 L-Alanyl-tRNA(Ala) + 0.003 L-Cysteinyl-tRNA(Cys) + 0.024 L-Aspartyl-tRNA(Asp) + 0.018 L-Glutamyl-tRNA(Glu) + 0.005 L-Phenylalanyl-tRNA(Phe) + 0.037 Glycyl-tRNA(Gly) + 0.01 L-Histidyl-tRNA(His) + 0.031 L-Isoleucyl-tRNA(Ile) + 0.011 L-Lysine-tRNA (Lys) + 0.039 L-Leucyl-tRNA(Leu) + 0.006 L-Methionyl-tRNA (Met) + 0.013 L-Asparaginyl-tRNA(Asn) + 0.011 L-Prolyl-tRNA(Pro) + 0.013 L-Glutaminyl-tRNA(Gln) + 0.026 L-Arginyl-tRNA(Arg) + 0.022 L-Seryl-tRNA(Ser) + 0.019 L-Threonyl-tRNA(Thr) + 0.025 L-Valyl-tRNA(Val) + 0.002 L-Tryptophanyl-tRNA(Trp) + 0.007 L-Tyrosyl-tRNA(Tyr) + 0.367 ATP → 0.007 TRNA(Met) + 0.001 L-Methionine + 0.001 Formate + 0.735 GDP + 1.102 Phosphate + 1.47 H+ + 0.045 TRNA(Ala) + 0.003 TRNA(Cys) + 0.024 TRNA(Asp) + 0.018 TRNA (Glu) + 0.005 TRNA(Phe) + 0.037 TRNA(Gly) + 0.01 TRNA(His) + 0.031 TRNA(Ile) + 0.011 TRNA(Lys) + 0.039 TRNA(Leu) + 0.013 TRNA Asn C10H17O10PR2 + 0.011 TRNA(Pro) + 0.013 TRNA(Gln) + 0.026 TRNA(Arg) + 0.022 TRNA(Ser) + 0.019 TRNA(Thr) + 0.025 TRNA(Val) + 0.002 TRNA(Trp) + 0.007 TRNA(Tyr) + 0.367 capacity pm_translation + 0.367 ADP + 0.0367 capacity pm_folding + macromolecule b0242 (P0A7B5) | cytosol | - | - | -
production reaction for b0243 (µmol) | 0.001 N-Formylmethionyl-tRNA + 0.835 GTP + 1.254 H2O + 0.054 L-Alanyl-tRNA(Ala) + 0.007 L-Cysteinyl-tRNA(Cys) + 0.029 L-Aspartyl-tRNA(Asp) + 0.024 L-Glutamyl-tRNA(Glu) + 0.005 L-Phenylalanyl-tRNA(Phe) + 0.031 Glycyl-tRNA(Gly) + 0.007 L-Histidyl-tRNA(His) + 0.027 L-Isoleucyl-tRNA(Ile) + 0.019 L-Lysine-tRNA (Lys) + 0.043 L-Leucyl-tRNA(Leu) + 0.009 L-Methionyl-tRNA (Met) + 0.017 L-Asparaginyl-tRNA(Asn) + 0.012 L-Prolyl-tRNA(Pro) + 0.018 L-Glutaminyl-tRNA(Gln) + 0.025 L-Arginyl-tRNA(Arg) + 0.022 L-Seryl-tRNA(Ser) + 0.021 L-Threonyl-tRNA(Thr) + 0.038 L-Valyl-tRNA(Val) + 0.001 L-Tryptophanyl-tRNA(Trp) + 0.008 L-Tyrosyl-tRNA(Tyr) + 0.417 ATP → 0.01 TRNA(Met) + 0.001 L-Methionine + 0.001 Formate + 0.835 GDP + 1.252 Phosphate + 1.67 H+ + 0.054 TRNA(Ala) + 0.007 TRNA(Cys) + 0.029 TRNA(Asp) + 0.024 TRNA (Glu) + 0.005 TRNA(Phe) + 0.031 TRNA(Gly) + 0.007 TRNA(His) + 0.027 TRNA(Ile) + 0.019 TRNA(Lys) + 0.043 TRNA(Leu) + 0.017 TRNA Asn C10H17O10PR2 + 0.012 TRNA(Pro) + 0.018 TRNA(Gln) + 0.025 TRNA(Arg) + 0.022 TRNA(Ser) + 0.021 TRNA(Thr) + 0.038 TRNA(Val) + 0.001 TRNA(Trp) + 0.008 TRNA(Tyr) + 0.417 capacity pm_translation + 0.417 ADP + 0.0417 capacity pm_folding + macromolecule b0243 (P07004) | cytosol | - | - | -
production reaction for b0260 (µmol) | 0.001 N-Formylmethionyl-tRNA [cytosol] + 0.935 GTP [cytosol] + 1.404 H2O [cytosol] + 0.055 L-Alanyl-tRNA(Ala) [cytosol] + 0.01 L-Cysteinyl-tRNA(Cys) [cytosol] + 0.004 L-Aspartyl-tRNA(Asp) [cytosol] + 0.015 L-Glutamyl-tRNA(Glu) [cytosol] + 0.035 L-Phenylalanyl-tRNA(Phe) [cytosol] + 0.041 Glycyl-tRNA(Gly) [cytosol] + 0.007 L-Histidyl-tRNA(His) [cytosol] + 0.032 L-Isoleucyl-tRNA(Ile) [cytosol] + 0.009 L-Lysine-tRNA (Lys) [cytosol] + 0.052 L-Leucyl-tRNA(Leu) [cytosol] + 0.012 L-Methionyl-tRNA (Met) [cytosol] + 0.011 L-Asparaginyl-tRNA(Asn) [cytosol] + 0.025 L-Prolyl-tRNA(Pro) [cytosol] + 0.014 L-Glutaminyl-tRNA(Gln) [cytosol] + 0.016 L-Arginyl-tRNA(Arg) [cytosol] + 0.025 L-Seryl-tRNA(Ser) [cytosol] + 0.03 L-Threonyl-tRNA(Thr) [cytosol] + 0.048 L-Valyl-tRNA(Val) [cytosol] + 0.013 L-Tryptophanyl-tRNA(Trp) [cytosol] + 0.013 L-Tyrosyl-tRNA(Tyr) [cytosol] + 0.467 ATP [cytosol] → 0.013 TRNA(Met) [cytosol] + 0.001 L-Methionine [cytosol] + 0.001 Formate [cytosol] + 0.935 GDP [cytosol] + 1.402 Phosphate [cytosol] + 1.87 H+ [cytosol] + 0.055 TRNA(Ala) [cytosol] + 0.01 TRNA(Cys) [cytosol] + 0.004 TRNA(Asp) [cytosol] + 0.015 TRNA (Glu) [cytosol] + 0.035 TRNA(Phe) [cytosol] + 0.041 TRNA(Gly) [cytosol] + 0.007 TRNA(His) [cytosol] + 0.032 TRNA(Ile) [cytosol] + 0.009 TRNA(Lys) [cytosol] + 0.052 TRNA(Leu) [cytosol] + 0.011 TRNA Asn C10H17O10PR2 [cytosol] + 0.025 TRNA(Pro) [cytosol] + 0.014 TRNA(Gln) [cytosol] + 0.016 TRNA(Arg) [cytosol] + 0.025 TRNA(Ser) [cytosol] + 0.03 TRNA(Thr) [cytosol] + 0.048 TRNA(Val) [cytosol] + 0.013 TRNA(Trp) [cytosol] + 0.013 TRNA(Tyr) [cytosol] + 0.467 capacity pm_translation [cytosol] + 0.467 ADP [cytosol] + 0.0467 capacity pm_folding [cytosol] + macromolecule b0260 (Q47689) [inner membrane] | several | - | - | -
production reaction for b0261 (µmol) | 0.001 N-Formylmethionyl-tRNA + 0.621 GTP + 0.933 H2O + 0.051 L-Alanyl-tRNA(Ala) + 0.008 L-Cysteinyl-tRNA(Cys) + 0.016 L-Aspartyl-tRNA(Asp) + 0.02 L-Glutamyl-tRNA(Glu) + 0.006 L-Phenylalanyl-tRNA(Phe) + 0.022 Glycyl-tRNA(Gly) + 0.011 L-Histidyl-tRNA(His) + 0.009 L-Isoleucyl-tRNA(Ile) + 0.007 L-Lysine-tRNA (Lys) + 0.043 L-Leucyl-tRNA(Leu) + 0.002 L-Methionyl-tRNA (Met) + 0.009 L-Asparaginyl-tRNA(Asn) + 0.014 L-Prolyl-tRNA(Pro) + 0.012 L-Glutaminyl-tRNA(Gln) + 0.017 L-Arginyl-tRNA(Arg) + 0.016 L-Seryl-tRNA(Ser) + 0.014 L-Threonyl-tRNA(Thr) + 0.016 L-Valyl-tRNA(Val) + 0.004 L-Tryptophanyl-tRNA(Trp) + 0.013 L-Tyrosyl-tRNA(Tyr) + 0.001 Zinc + 0.31 ATP → 0.003 TRNA(Met) + 0.001 L-Methionine + 0.001 Formate + 0.621 GDP + 0.931 Phosphate + 1.242 H+ + 0.051 TRNA(Ala) + 0.008 TRNA(Cys) + 0.016 TRNA(Asp) + 0.02 TRNA (Glu) + 0.006 TRNA(Phe) + 0.022 TRNA(Gly) + 0.011 TRNA(His) + 0.009 TRNA(Ile) + 0.007 TRNA(Lys) + 0.043 TRNA(Leu) + 0.009 TRNA Asn C10H17O10PR2 + 0.014 TRNA(Pro) + 0.012 TRNA(Gln) + 0.017 TRNA(Arg) + 0.016 TRNA(Ser) + 0.014 TRNA(Thr) + 0.016 TRNA(Val) + 0.004 TRNA(Trp) + 0.013 TRNA(Tyr) + 0.31 capacity pm_translation + 0.31 ADP + 0.031 capacity pm_folding + macromolecule b0261 (Q47690) | cytosol | - | - | -
production reaction for b0268 (µmol) | 0.001 N-Formylmethionyl-tRNA + 0.605 GTP + 0.909 H2O + 0.03 L-Alanyl-tRNA(Ala) + 0.003 L-Cysteinyl-tRNA(Cys) + 0.02 L-Aspartyl-tRNA(Asp) + 0.009 L-Glutamyl-tRNA(Glu) + 0.012 L-Phenylalanyl-tRNA(Phe) + 0.025 Glycyl-tRNA(Gly) + 0.009 L-Histidyl-tRNA(His) + 0.021 L-Isoleucyl-tRNA(Ile) + 0.013 L-Lysine-tRNA (Lys) + 0.035 L-Leucyl-tRNA(Leu) + 0.004 L-Methionyl-tRNA (Met) + 0.009 L-Asparaginyl-tRNA(Asn) + 0.018 L-Prolyl-tRNA(Pro) + 0.016 L-Glutaminyl-tRNA(Gln) + 0.011 L-Arginyl-tRNA(Arg) + 0.016 L-Seryl-tRNA(Ser) + 0.019 L-Threonyl-tRNA(Thr) + 0.023 L-Valyl-tRNA(Val) + 0.002 L-Tryptophanyl-tRNA(Trp) + 0.007 L-Tyrosyl-tRNA(Tyr) + 0.302 ATP → 0.005 TRNA(Met) + 0.001 L-Methionine + 0.001 Formate + 0.605 GDP + 0.907 Phosphate + 1.21 H+ + 0.03 TRNA(Ala) + 0.003 TRNA(Cys) + 0.02 TRNA(Asp) + 0.009 TRNA (Glu) + 0.012 TRNA(Phe) + 0.025 TRNA(Gly) + 0.009 TRNA(His) + 0.021 TRNA(Ile) + 0.013 TRNA(Lys) + 0.035 TRNA(Leu) + 0.009 TRNA Asn C10H17O10PR2 + 0.018 TRNA(Pro) + 0.016 TRNA(Gln) + 0.011 TRNA(Arg) + 0.016 TRNA(Ser) + 0.019 TRNA(Thr) + 0.023 TRNA(Val) + 0.002 TRNA(Trp) + 0.007 TRNA(Tyr) + 0.302 capacity pm_translation + 0.302 ADP + 0.0302 capacity pm_folding + macromolecule b0268 (P75682) | cytosol | - | - | -
production reaction for b0269 (µmol) | 0.001 N-Formylmethionyl-tRNA + 1.311 GTP + 1.968 H2O + 0.075 L-Alanyl-tRNA(Ala) + 0.01 L-Cysteinyl-tRNA(Cys) + 0.035 L-Aspartyl-tRNA(Asp) + 0.034 L-Glutamyl-tRNA(Glu) + 0.018 L-Phenylalanyl-tRNA(Phe) + 0.073 Glycyl-tRNA(Gly) + 0.021 L-Histidyl-tRNA(His) + 0.046 L-Isoleucyl-tRNA(Ile) + 0.021 L-Lysine-tRNA (Lys) + 0.056 L-Leucyl-tRNA(Leu) + 0.015 L-Methionyl-tRNA (Met) + 0.016 L-Asparaginyl-tRNA(Asn) + 0.038 L-Prolyl-tRNA(Pro) + 0.023 L-Glutaminyl-tRNA(Gln) + 0.036 L-Arginyl-tRNA(Arg) + 0.032 L-Seryl-tRNA(Ser) + 0.047 L-Threonyl-tRNA(Thr) + 0.043 L-Valyl-tRNA(Val) + 0.009 L-Tryptophanyl-tRNA(Trp) + 0.007 L-Tyrosyl-tRNA(Tyr) + 0.655 ATP → 0.016 TRNA(Met) + 0.001 L-Methionine + 0.001 Formate + 1.311 GDP + 1.966 Phosphate + 2.622 H+ + 0.075 TRNA(Ala) + 0.01 TRNA(Cys) + 0.035 TRNA(Asp) + 0.034 TRNA (Glu) + 0.018 TRNA(Phe) + 0.073 TRNA(Gly) + 0.021 TRNA(His) + 0.046 TRNA(Ile) + 0.021 TRNA(Lys) + 0.056 TRNA(Leu) + 0.016 TRNA Asn C10H17O10PR2 + 0.038 TRNA(Pro) + 0.023 TRNA(Gln) + 0.036 TRNA(Arg) + 0.032 TRNA(Ser) + 0.047 TRNA(Thr) + 0.043 TRNA(Val) + 0.009 TRNA(Trp) + 0.007 TRNA(Tyr) + 0.655 capacity pm_translation + 0.655 ADP + 0.0655 capacity pm_folding + macromolecule b0269 (P77596) | cytosol | - | - | -
production reaction for b0273 (µmol) | 0.001 N-Formylmethionyl-tRNA + 0.669 GTP + 1.005 H2O + 0.038 L-Alanyl-tRNA(Ala) + 0.004 L-Cysteinyl-tRNA(Cys) + 0.019 L-Aspartyl-tRNA(Asp) + 0.024 L-Glutamyl-tRNA(Glu) + 0.014 L-Phenylalanyl-tRNA(Phe) + 0.026 Glycyl-tRNA(Gly) + 0.01 L-Histidyl-tRNA(His) + 0.01 L-Isoleucyl-tRNA(Ile) + 0.023 L-Lysine-tRNA (Lys) + 0.036 L-Leucyl-tRNA(Leu) + 0.015 L-Methionyl-tRNA (Met) + 0.012 L-Asparaginyl-tRNA(Asn) + 0.009 L-Prolyl-tRNA(Pro) + 0.015 L-Glutaminyl-tRNA(Gln) + 0.011 L-Arginyl-tRNA(Arg) + 0.013 L-Seryl-tRNA(Ser) + 0.023 L-Threonyl-tRNA(Thr) + 0.02 L-Valyl-tRNA(Val) + 0.004 L-Tryptophanyl-tRNA(Trp) + 0.008 L-Tyrosyl-tRNA(Tyr) + 0.334 ATP → 0.016 TRNA(Met) + 0.001 L-Methionine + 0.001 Formate + 0.669 GDP + 1.003 Phosphate + 1.338 H+ + 0.038 TRNA(Ala) + 0.004 TRNA(Cys) + 0.019 TRNA(Asp) + 0.024 TRNA (Glu) + 0.014 TRNA(Phe) + 0.026 TRNA(Gly) + 0.01 TRNA(His) + 0.01 TRNA(Ile) + 0.023 TRNA(Lys) + 0.036 TRNA(Leu) + 0.012 TRNA Asn C10H17O10PR2 + 0.009 TRNA(Pro) + 0.015 TRNA(Gln) + 0.011 TRNA(Arg) + 0.013 TRNA(Ser) + 0.023 TRNA(Thr) + 0.02 TRNA(Val) + 0.004 TRNA(Trp) + 0.008 TRNA(Tyr) + 0.334 capacity pm_translation + 0.334 ADP + 0.0334 capacity pm_folding + macromolecule b0273 (P06960) | cytosol | - | - | -
production reaction for b0306 (µmol) | 0.001 N-Formylmethionyl-tRNA + 0.479 GTP + 0.72 H2O + 0.022 L-Alanyl-tRNA(Ala) + 0.009 L-Cysteinyl-tRNA(Cys) + 0.011 L-Aspartyl-tRNA(Asp) + 0.016 L-Glutamyl-tRNA(Glu) + 0.007 L-Phenylalanyl-tRNA(Phe) + 0.019 Glycyl-tRNA(Gly) + 0.003 L-Histidyl-tRNA(His) + 0.012 L-Isoleucyl-tRNA(Ile) + 0.016 L-Lysine-tRNA (Lys) + 0.025 L-Leucyl-tRNA(Leu) + 0.009 L-Methionyl-tRNA (Met) + 0.009 L-Asparaginyl-tRNA(Asn) + 0.01 L-Prolyl-tRNA(Pro) + 0.007 L-Glutaminyl-tRNA(Gln) + 0.012 L-Arginyl-tRNA(Arg) + 0.016 L-Seryl-tRNA(Ser) + 0.008 L-Threonyl-tRNA(Thr) + 0.021 L-Valyl-tRNA(Val) + 0.001 L-Tryptophanyl-tRNA(Trp) + 0.006 L-Tyrosyl-tRNA(Tyr) + 0.239 ATP → 0.01 TRNA(Met) + 0.001 L-Methionine + 0.001 Formate + 0.479 GDP + 0.718 Phosphate + 0.958 H+ + 0.022 TRNA(Ala) + 0.009 TRNA(Cys) + 0.011 TRNA(Asp) + 0.016 TRNA (Glu) + 0.007 TRNA(Phe) + 0.019 TRNA(Gly) + 0.003 TRNA(His) + 0.012 TRNA(Ile) + 0.016 TRNA(Lys) + 0.025 TRNA(Leu) + 0.009 TRNA Asn C10H17O10PR2 + 0.01 TRNA(Pro) + 0.007 TRNA(Gln) + 0.012 TRNA(Arg) + 0.016 TRNA(Ser) + 0.008 TRNA(Thr) + 0.021 TRNA(Val) + 0.001 TRNA(Trp) + 0.006 TRNA(Tyr) + 0.239 capacity pm_translation + 0.239 ADP + 0.0239 capacity pm_folding + macromolecule b0306 (P77252) | cytosol | - | - | -
production reaction for b0307 (µmol) | 0.001 N-Formylmethionyl-tRNA + 0.951 GTP + 1.428 H2O + 0.045 L-Alanyl-tRNA(Ala) + 0.011 L-Cysteinyl-tRNA(Cys) + 0.023 L-Aspartyl-tRNA(Asp) + 0.031 L-Glutamyl-tRNA(Glu) + 0.014 L-Phenylalanyl-tRNA(Phe) + 0.038 Glycyl-tRNA(Gly) + 0.017 L-Histidyl-tRNA(His) + 0.032 L-Isoleucyl-tRNA(Ile) + 0.026 L-Lysine-tRNA (Lys) + 0.033 L-Leucyl-tRNA(Leu) + 0.015 L-Methionyl-tRNA (Met) + 0.017 L-Asparaginyl-tRNA(Asn) + 0.02 L-Prolyl-tRNA(Pro) + 0.019 L-Glutaminyl-tRNA(Gln) + 0.035 L-Arginyl-tRNA(Arg) + 0.021 L-Seryl-tRNA(Ser) + 0.025 L-Threonyl-tRNA(Thr) + 0.033 L-Valyl-tRNA(Val) + 0.007 L-Tryptophanyl-tRNA(Trp) + 0.013 L-Tyrosyl-tRNA(Tyr) + 0.475 ATP → 0.016 TRNA(Met) + 0.001 L-Methionine + 0.001 Formate + 0.951 GDP + 1.426 Phosphate + 1.902 H+ + 0.045 TRNA(Ala) + 0.011 TRNA(Cys) + 0.023 TRNA(Asp) + 0.031 TRNA (Glu) + 0.014 TRNA(Phe) + 0.038 TRNA(Gly) + 0.017 TRNA(His) + 0.032 TRNA(Ile) + 0.026 TRNA(Lys) + 0.033 TRNA(Leu) + 0.017 TRNA Asn C10H17O10PR2 + 0.02 TRNA(Pro) + 0.019 TRNA(Gln) + 0.035 TRNA(Arg) + 0.021 TRNA(Ser) + 0.025 TRNA(Thr) + 0.033 TRNA(Val) + 0.007 TRNA(Trp) + 0.013 TRNA(Tyr) + 0.475 capacity pm_translation + 0.475 ADP + 0.0475 capacity pm_folding + macromolecule b0307 (P77536) | cytosol | - | - | -
production reaction for b0308 (µmol) | 0.001 N-Formylmethionyl-tRNA + 0.463 GTP + 0.696 H2O + 0.026 L-Alanyl-tRNA(Ala) + 0.006 L-Cysteinyl-tRNA(Cys) + 0.009 L-Aspartyl-tRNA(Asp) + 0.022 L-Glutamyl-tRNA(Glu) + 0.005 L-Phenylalanyl-tRNA(Phe) + 0.015 Glycyl-tRNA(Gly) + 0.002 L-Histidyl-tRNA(His) + 0.014 L-Isoleucyl-tRNA(Ile) + 0.009 L-Lysine-tRNA (Lys) + 0.026 L-Leucyl-tRNA(Leu) + 0.003 L-Methionyl-tRNA (Met) + 0.01 L-Asparaginyl-tRNA(Asn) + 0.009 L-Prolyl-tRNA(Pro) + 0.015 L-Glutaminyl-tRNA(Gln) + 0.014 L-Arginyl-tRNA(Arg) + 0.016 L-Seryl-tRNA(Ser) + 0.007 L-Threonyl-tRNA(Thr) + 0.017 L-Valyl-tRNA(Val) + 0.001 L-Tryptophanyl-tRNA(Trp) + 0.005 L-Tyrosyl-tRNA(Tyr) + 0.231 ATP → 0.004 TRNA(Met) + 0.001 L-Methionine + 0.001 Formate + 0.463 GDP + 0.694 Phosphate + 0.926 H+ + 0.026 TRNA(Ala) + 0.006 TRNA(Cys) + 0.009 TRNA(Asp) + 0.022 TRNA (Glu) + 0.005 TRNA(Phe) + 0.015 TRNA(Gly) + 0.002 TRNA(His) + 0.014 TRNA(Ile) + 0.009 TRNA(Lys) + 0.026 TRNA(Leu) + 0.01 TRNA Asn C10H17O10PR2 + 0.009 TRNA(Pro) + 0.015 TRNA(Gln) + 0.014 TRNA(Arg) + 0.016 TRNA(Ser) + 0.007 TRNA(Thr) + 0.017 TRNA(Val) + 0.001 TRNA(Trp) + 0.005 TRNA(Tyr) + 0.231 capacity pm_translation + 0.231 ADP + 0.0231 capacity pm_folding + macromolecule b0308 (P77433) | cytosol | - | - | -
production reaction for b0311 (µmol) | 0.001 N-Formylmethionyl-tRNA + 1.113 GTP + 1.671 H2O + 0.045 L-Alanyl-tRNA(Ala) + 0.009 L-Cysteinyl-tRNA(Cys) + 0.029 L-Aspartyl-tRNA(Asp) + 0.041 L-Glutamyl-tRNA(Glu) + 0.02 L-Phenylalanyl-tRNA(Phe) + 0.058 Glycyl-tRNA(Gly) + 0.017 L-Histidyl-tRNA(His) + 0.03 L-Isoleucyl-tRNA(Ile) + 0.015 L-Lysine-tRNA (Lys) + 0.04 L-Leucyl-tRNA(Leu) + 0.019 L-Methionyl-tRNA (Met) + 0.027 L-Asparaginyl-tRNA(Asn) + 0.033 L-Prolyl-tRNA(Pro) + 0.026 L-Glutaminyl-tRNA(Gln) + 0.037 L-Arginyl-tRNA(Arg) + 0.025 L-Seryl-tRNA(Ser) + 0.027 L-Threonyl-tRNA(Thr) + 0.028 L-Valyl-tRNA(Val) + 0.009 L-Tryptophanyl-tRNA(Trp) + 0.021 L-Tyrosyl-tRNA(Tyr) + 0.001 FAD + 0.556 ATP → 0.02 TRNA(Met) + 0.001 L-Methionine + 0.001 Formate + 1.113 GDP + 1.669 Phosphate + 2.226 H+ + 0.045 TRNA(Ala) + 0.009 TRNA(Cys) + 0.029 TRNA(Asp) + 0.041 TRNA (Glu) + 0.02 TRNA(Phe) + 0.058 TRNA(Gly) + 0.017 TRNA(His) + 0.03 TRNA(Ile) + 0.015 TRNA(Lys) + 0.04 TRNA(Leu) + 0.027 TRNA Asn C10H17O10PR2 + 0.033 TRNA(Pro) + 0.026 TRNA(Gln) + 0.037 TRNA(Arg) + 0.025 TRNA(Ser) + 0.027 TRNA(Thr) + 0.028 TRNA(Val) + 0.009 TRNA(Trp) + 0.021 TRNA(Tyr) + 0.556 capacity pm_translation + 0.556 ADP + 0.0556 capacity pm_folding + macromolecule b0311 (P17444) | cytosol | - | - | -
production reaction for b0312 (µmol) | 0.001 N-Formylmethionyl-tRNA + 0.981 GTP + 1.473 H2O + 0.055 L-Alanyl-tRNA(Ala) + 0.005 L-Cysteinyl-tRNA(Cys) + 0.026 L-Aspartyl-tRNA(Asp) + 0.033 L-Glutamyl-tRNA(Glu) + 0.018 L-Phenylalanyl-tRNA(Phe) + 0.046 Glycyl-tRNA(Gly) + 0.006 L-Histidyl-tRNA(His) + 0.03 L-Isoleucyl-tRNA(Ile) + 0.021 L-Lysine-tRNA (Lys) + 0.035 L-Leucyl-tRNA(Leu) + 0.014 L-Methionyl-tRNA (Met) + 0.017 L-Asparaginyl-tRNA(Asn) + 0.02 L-Prolyl-tRNA(Pro) + 0.017 L-Glutaminyl-tRNA(Gln) + 0.026 L-Arginyl-tRNA(Arg) + 0.03 L-Seryl-tRNA(Ser) + 0.031 L-Threonyl-tRNA(Thr) + 0.04 L-Valyl-tRNA(Val) + 0.006 L-Tryptophanyl-tRNA(Trp) + 0.014 L-Tyrosyl-tRNA(Tyr) + 0.002 Potassium + 0.49 ATP → 0.015 TRNA(Met) + 0.001 L-Methionine + 0.001 Formate + 0.981 GDP + 1.471 Phosphate + 1.962 H+ + 0.055 TRNA(Ala) + 0.005 TRNA(Cys) + 0.026 TRNA(Asp) + 0.033 TRNA (Glu) + 0.018 TRNA(Phe) + 0.046 TRNA(Gly) + 0.006 TRNA(His) + 0.03 TRNA(Ile) + 0.021 TRNA(Lys) + 0.035 TRNA(Leu) + 0.017 TRNA Asn C10H17O10PR2 + 0.02 TRNA(Pro) + 0.017 TRNA(Gln) + 0.026 TRNA(Arg) + 0.03 TRNA(Ser) + 0.031 TRNA(Thr) + 0.04 TRNA(Val) + 0.006 TRNA(Trp) + 0.014 TRNA(Tyr) + 0.49 capacity pm_translation + 0.49 ADP + 0.049 capacity pm_folding + macromolecule b0312 (P17445) | cytosol | - | - | -